LF_bin_17_pep (JianfengLiu1/Biohydrogen_GEMs_iMeta): Valine, leucine, and isoleucine metabolism
Organism: an organism or community that the file does not name
6 reactions and 3 genes.
The model file names no subsystems; reactions are grouped by the subsystem or pathway that their identifiers have in BiGG, VMH, KEGG or MetaCyc, so a group may be only a fragment of its pathway.

- 2-Oxobutanoate + H+ + Pyruvate → (S)-2-Aceto-2-hydroxybutanoate + CO2 in the cytosol. 2-aceto-2-hydroxybutanoate synthase (EC 2.2.1.6), encoded by LF_bin_17_GM000047 or LF_bin_17_GM001503. Rhea 27654, 27655; KEGG R08648; MetaNetX MNXR95260.
- (S)-2-Aceto-2-hydroxybutanoate + H+ + NADPH ⇌ (R)-2,3-Dihydroxy-3-methylpentanoate + NADP+ in the cytosol. Ketol-acid reductoisomerase (2-Acetolactate) (EC 1.1.1.86), no gene assigned. Rhea 13493, 13494; MetaNetX MNXR100902.
- (R)-2,3-Dihydroxy-3-methylpentanoate → (S)-3-Methyl-2-oxopentanoate + H2O in the cytosol. Dihydroxy-acid dehydratase (2,3-dihydroxy-3-methylpentanoate) (EC 4.2.1.9), no gene assigned. Rhea 27694, 27695; KEGG R05070; MetaNetX MNXR97359.
- H+ + 2 Pyruvate → (S)-2-Acetolactate + CO2 in the cytosol. Acetolactate synthase (EC 2.2.1.6), encoded by LF_bin_17_GM000047 or LF_bin_17_GM001503. Rhea 25249, 25250; KEGG R00226; MetaNetX MNXR95271.
- FAD + 2-methylbutanoyl-CoA → Trans-2-Methylbut-2-enoyl-CoA + FADH2 + 4 H+ in the cytosol. MB2CFO, encoded by LF_bin_17_GM001005.
- 2-Oxoglutarate + L-Valine ⇌ 3-Methyl-2-oxobutanoate + L-Glutamate in the cytosol. Valine transaminase (EC 2.6.1.42, 2.6.1.6), no gene assigned. Rhea 24813, 24814; KEGG R01214; MetaNetX MNXR96230.

Genes: LF_bin_17_GM000047, LF_bin_17_GM001503, LF_bin_17_GM001005